# Inositol phosphate metabolism - Aeromonas hydrophila AH10
KEGG pathway ahi00562
Organism: Aeromonas hydrophila AH10 (Prokaryotes > Bacteria > other Gammaproteobacteria > Aeromonas)
Derived from the reference map by orthology, which does not show that the pathway is active here.
Class: Metabolism > Carbohydrate metabolism

Reactions:
* 1D-myo-Inositol 3-phosphate => myo-Inositol. 1D-myo-Inositol 3-phosphate + H2O <=> myo-Inositol + Orthophosphate (R01187, EC 3.1.3.25). Catalysed by myo-inositol-1(or 4)-monophosphatase: VU14_13985.
* Inositol 1-phosphate => myo-Inositol. Inositol 1-phosphate + H2O <=> myo-Inositol + Orthophosphate (R01185, EC 3.1.3.25). Catalysed by myo-inositol-1(or 4)-monophosphatase: VU14_13985.
* 3-Oxopropanoate => Acetyl-CoA. 3-Oxopropanoate + CoA + NAD+ <=> Acetyl-CoA + CO2 + NADH + H+ (R00705, EC 1.2.1.18, 1.2.1.27). Catalysed by malonate-semialdehyde dehydrogenase (acetylating) / methylmalonate-semialdehyde dehydrogenase: VU14_09800, VU14_21260.
* 3-Oxopropanoate => Acetyl-CoA. 3-Oxopropanoate + CoA + NADP+ <=> Acetyl-CoA + CO2 + NADPH + H+ (R00706, EC 1.2.1.18). Catalysed by malonate-semialdehyde dehydrogenase (acetylating) / methylmalonate-semialdehyde dehydrogenase: VU14_09800, VU14_21260.
* Glycerone phosphate => D-Glyceraldehyde 3-phosphate. D-Glyceraldehyde 3-phosphate <=> Glycerone phosphate (R01015, EC 5.3.1.1). Catalysed by triosephosphate isomerase (TIM): VU14_05125, VU14_11955.
* myo-Inositol 4-phosphate => myo-Inositol. myo-Inositol 4-phosphate + H2O <=> myo-Inositol + Orthophosphate (R01186, EC 3.1.3.25). Catalysed by myo-inositol-1(or 4)-monophosphatase: VU14_13985.
